Path2Models BMID000000141108: Porphyrin and chlorophyll metabolism
Organism: Aspergillus oryzae (strain ATCC 42149 / RIB 40)
20 reactions and 21 genes.
The model assigns no subsystems; reactions are grouped by the KEGG pathway of their KEGG reaction, so a group may be only a fragment of its pathway. Arrows are two-way because the pipeline did not curate directions.

1. succinyl-CoA:glycine C-succinyltransferase (decarboxylating), EC 2.3.1.37
   H(+) + glycine + succinyl-CoA(5-) ⇌ CoA + CO(2) + 5-aminolevulinate  (intracellular)
   Genes: AOR_1_1058184

2. 5-aminolevulinate hydro-lyase (adding 5-aminolevulinate and cyclizing; porphobilinogen-forming), EC 4.2.1.24
   H(+) + 2 H2O + porphobilinogen(1-) ⇌ 2 5-aminolevulinate  (intracellular)
   Genes: AOR_1_2906174

3. (S)-4-Amino-5-oxopentanoate 4,5-aminomutase, EC 5.4.3.8
   5-aminolevulinate ⇌ (S)-4-amino-5-oxopentanoic acid zwitterion  (intracellular)
   Genes: AOR_1_666084 or AOR_1_688174

4. Coproporphyrinogen:oxygen oxidoreductase(decarboxylating), EC 1.3.3.3
   2 H(+) + dioxygen + coproporphyrinogen III(4-) ⇌ 2 CO(2) + 2 H2O + protoporphyrinogen(2-)  (intracellular)
   Genes: AOR_1_1760194

5. Uroporphyrinogen-III carboxy-lyase, EC 4.1.1.37
   4 H(+) + uroporphyrinogen III(8-) ⇌ 4 CO(2) + coproporphyrinogen III(4-)  (intracellular)
   Genes: AOR_1_1414154

6. Uroporphyrinogen I carboxy-lyase, EC 4.1.1.37
   4 H(+) + uroporphyrinogen I ⇌ 4 CO(2) + coproporphyrinogen I  (intracellular)
   Genes: AOR_1_1414154

7. coproporphyrinogen-III:S-adenosyl-L-methionine oxidoreductase(decarboxylating), EC 1.3.99.22
   2 CO(2) + 2 5'-deoxyadenosine + protoporphyrinogen(2-) + 2 L-methionine zwitterion ⇌ 2 S-adenosyl-L-methionine + coproporphyrinogen III(4-)  (intracellular)
   Genes: AOR_1_1760194

8. S-adenosyl-L-methionine:uroporphyrin-III C-methyltransferase, EC 2.1.1.107
   H(+) + 2 S-adenosyl-L-homocysteine + dihydrosirohydrochlorin ⇌ 2 S-adenosyl-L-methionine + uroporphyrinogen III(8-)  (intracellular)
   Genes: AOR_1_596084

9. Hydroxymethylbilane hydro-lyase(cyclizing), EC 4.2.1.75
   H2O + uroporphyrinogen III(8-) ⇌ preuroporphyrinogen(8-)  (intracellular)
   Genes: AOR_1_690154

10. porphobilinogen:(4-[2-carboxyethyl]-3-[carboxymethyl]pyrrol-2-yl)methyltransferase (hydrolysing), EC 2.5.1.61, 4.2.1.24, 4.3.1.8
   H2O + 4 porphobilinogen(1-) ⇌ 4 NH4(+) + preuroporphyrinogen(8-)  (intracellular)
   Genes: AOR_1_266034 or AOR_1_362194 or AOR_1_512094

11. protoporphyrinogen-IX:oxygen oxidoreductase, EC 1.3.3.4
   3 hydrogen peroxide + Protoporphyrin ⇌ protoporphyrinogen(2-) + 3 dioxygen  (intracellular)
   Genes: AOR_1_876164

12. protoporphyrinogen IX:menaquinone oxidoreductase, EC 1.3.5.3
   Protoporphyrin + 3 Menaquinol ⇌ protoporphyrinogen(2-) + 3 Menaquinone  (intracellular)
   Genes: AOR_1_876164

13. Bilirubin beta-diglucuronide glucuronosohydrolase, EC 1.-.-.-, 3.2.1.31
   bis(beta-glucosyluronate)bilirubin + 2 H2O + 3 AH2 ⇌ 2 D-glucopyranuronate + 3 an oxidized electron acceptor + D-Urobilinogen  (intracellular)
   Genes: AOR_1_10074

14. Cytochrome c apocytochrome-c-lyase, EC 4.4.1.17
   holocytochrome c ⇌ heme b + Apocytochrome c  (intracellular)
   Genes: AOR_1_1516144 or AOR_1_50044

15. protoheme IX farnesyltransferase, EC 2.5.1.-
   H2O + heme b + Farnesyl diphosphate ⇌ diphosphate(3-) + ferroheme o  (intracellular)
   Genes: AOR_1_1250144

16. R07412
   ferroheme o ⇌ heme a  (intracellular)
   Genes: AOR_1_308154

17. L-glutamate:tRNA(Glu) ligase (AMP-forming), EC 6.1.1.17, 6.1.1.24
   ATP + L-glutamate + tRNA(Glu) ⇌ diphosphate(3-) + AMP + L-glutamyl-tRNA(Glu)  (intracellular)
   Genes: AOR_1_416134 or AOR_1_934134

18. protoheme ferro-lyase (protoporphyrin-forming), EC 4.99.1.1
   2 H(+) + heme b ⇌ Fe(2+) + Protoporphyrin  (intracellular)
   Genes: AOR_1_1214114

19. S-Adenosyl-L-methionine:uroporphyrin-III C-methyltransferase, EC 4.99.1.4
   H(+) + 2 H(+) + siroheme ⇌ Fe(2+) + sirohydrochlorin  (intracellular)
   Genes: AOR_1_748174

20. S-Adenosyl-L-methionine:uroporphyrin-III C-methyltransferase, EC 1.3.1.76, 2.1.1.107
   H(+) + NADH(2-) + sirohydrochlorin ⇌ NAD(+) + dihydrosirohydrochlorin  (intracellular)
   Genes: AOR_1_748174

Genes: AOR_1_1058184, AOR_1_1760194, AOR_1_10074, AOR_1_1516144, AOR_1_50044, AOR_1_1250144, AOR_1_1214114, AOR_1_876164, AOR_1_1414154, AOR_1_690154, AOR_1_596084, AOR_1_266034, AOR_1_362194, AOR_1_512094, AOR_1_2906174, AOR_1_666084, AOR_1_688174, AOR_1_416134, AOR_1_934134, AOR_1_748174, AOR_1_308154